One subsystem of AGORA2 Escherichia coli KTE220, a genome-scale metabolic model of Escherichia coli KTE220, version 2.01: 6 reactions and 2 genes.

1. 7-alpha-hydroxysteroid dehydrogenase
   Cholate + NAD+ <-> 3alpha,12alpha-Dihydroxy-7-oxo-5beta-cholanate + H+ + NADH  (cytosol)

2. 7-alpha hydroxysteroid dehydrogenase, NAD+ dependent, cholate specific, periplasmatic
   Cholate [periplasm] + NAD+ [cytosol] <-> 3alpha,12alpha-Dihydroxy-7-oxo-5beta-cholanate [periplasm] + H+ [cytosol] + NADH [cytosol]

3. 7-alpha hydroxysteroid dehydrogenase, NAD+ dependent, chenodeoxycholate specific, periplasmatic
   chenodeoxycholate [periplasm] + NAD+ [cytosol] <-> 7-Dehydrochenodeoxycholate [periplasm] + H+ [cytosol] + NADH [cytosol]

4. Glycodeoxycholate hydrolysis by bile salt hydrolase (EC 3.5.1.24), periplasmatic
   Glycodeoxycholic Acid + H2O -> deoxycholic acid + Glycine + H+  (periplasm)

5. rxn03289
   3alpha,7alpha,12alpha,24-Tetrahydroxy-5beta-cholestanoyl-CoA + NAD+ <-> 3alpha,7alpha,12alpha-trihydroxy-24-oxo-5beta-cholestan-26-oyl-CoA(4-) + H+ + NADH  (cytosol)
   Genes: A17E_RS12465 or A17E_RS04575

6. Taurodeoxycholate hydrolysis by bile salt hydrolase (EC 3.5.1.24), periplasmatic
   H2O + Taurodeoxycholic acid -> deoxycholic acid + Taurine  (periplasm)

Subsystem: Bile acid metabolism